bacteria (arianccbasile/FBA_OLISSIPO_Winter_School): Membrane Lipid Metabolism
Organism: an organism or community that the file does not name
36 reactions and 22 genes.
The model file names no subsystems; reactions are grouped by the subsystem or pathway that their identifiers have in BiGG, VMH, KEGG or MetaCyc, so a group may be only a fragment of its pathway.

reaction | equation | compartment | EC | gene rule | PMID
Acetyl-CoA C-acyltransferase (decanoyl-CoA) (r) | 3-Oxododecanoyl-CoA + Coenzyme A → Acetyl-CoA + Decanoyl-CoA (n-C10:0CoA) | cytosol | 2.3.1.9 | PROKKA_01841 | -
Acetyl-CoA C-acetyltransferase | 2 Acetyl-CoA ⇌ Acetoacetyl-CoA + Coenzyme A | cytosol | 2.3.1.9 | G_PROKKA_01841 or PROKKA_01916 | -
Acetyl-CoA C-acyltransferase (butanoyl-CoA) (r) | Acetyl-CoA + Butanoyl-CoA ⇌ 3-Oxohexanoyl-CoA + Coenzyme A | cytosol | 2.3.1.9 | G_PROKKA_01841 or PROKKA_01916 | -
Acetyl-CoA C-acyltransferase (hexanoyl-CoA) (r) | Acetyl-CoA + Hexanoyl-CoA (n-C6:0CoA) ⇌ 3-Oxooctanoyl-CoA + Coenzyme A | cytosol | 2.3.1.9 | PROKKA_01841 | -
Acetyl-CoA C-acyltransferase (octanoyl-CoA) (r) | Acetyl-CoA + Octanoyl-CoA (n-C8:0CoA) ⇌ 3-Oxodecanoyl-CoA + Coenzyme A | cytosol | 2.3.1.9 | PROKKA_01841 | -
3-hydroxyacyl-CoA dehydrogenase (3-oxodecanoyl-CoA) | 3-Oxodecanoyl-CoA + H+ + Nicotinamide adenine dinucleotide - reduced ⇌ (S)-3-Hydroxydecanoyl-CoA + Nicotinamide adenine dinucleotide | cytosol | 1.1.1.35 | - | -
3-hydroxyacyl-CoA dehydratase (3-hydroxydecanoyl-CoA) | (S)-3-Hydroxydecanoyl-CoA ⇌ Trans-Dec-2-enoyl-CoA + H2O | cytosol | 4.2.1.74 | PROKKA_01313 | -
Acyl-CoA dehydrogenase (decanoyl-CoA) | Decanoyl-CoA (n-C10:0CoA) + Flavin adenine dinucleotide oxidized ⇌ Trans-Dec-2-enoyl-CoA + Flavin adenine dinucleotide reduced | cytosol | 1.3.99.3 | - | -
Acetyl-CoA C-acyltransferase (dodecanoyl-CoA) (r) | Acetyl-CoA + Dodecanoyl-CoA (n-C12:0CoA) ⇌ 3-Oxotetradecanoyl-CoA + Coenzyme A | cytosol | 2.3.1.9 | PROKKA_01841 | -
3-hydroxyacyl-CoA dehydrogenase (3-oxotetradecanoyl-CoA) | 3-Oxotetradecanoyl-CoA + H+ + Nicotinamide adenine dinucleotide - reduced ⇌ (S)-3-Hydroxytetradecanoyl-CoA + Nicotinamide adenine dinucleotide | cytosol | 1.1.1.35 | - | -
3-hydroxyacyl-CoA dehydratase (3-hydroxytetradecanoyl-CoA) | (S)-3-Hydroxytetradecanoyl-CoA ⇌ H2O + Trans-Tetradec-2-enoyl-CoA | cytosol | 4.2.1.74 | PROKKA_01313 | -
3-cis-2-trans-enoyl-CoA isomerase | Tetradecenoyl-CoA (n-C14:1CoA) ⇌ Trans-Tetradec-2-enoyl-CoA | cytosol | 5.3.3.8 | PROKKA_01313 | -
Acetyl-CoA C-acyltransferase (tetradecanoyl-CoA) (r) | Acetyl-CoA + Tetradecanoyl-CoA (n-C14:0CoA) ⇌ 3-Oxohexadecanoyl-CoA + Coenzyme A | cytosol | 2.3.1.9 | PROKKA_01841 | -
Acetyl-CoA carboxylase | Acetyl-CoA + ATP + Bicarbonate → ADP + H+ + Malonyl-CoA + Phosphate | cytosol | 6.4.1.2 | G_PROKKA_01594 or PROKKA_01598 or (G_PROKKA_01594 and PROKKA_01595) or (G_PROKKA_01594 and PROKKA_01595 and PROKKA_01596) or (G_PROKKA_01594 and PROKKA_01595 and PROKKA_01596 and PROKKA_02217) | -
Malonyl-CoA-ACP transacylase | Acyl carrier protein + Malonyl-CoA ⇌ Coenzyme A + Malonyl-[acyl-carrier protein] | cytosol | 2.3.1.86 | G_PROKKA_01601 and PROKKA_01602 | -
Fatty acid biosynthesis (n-C12:0) | Acetoacetyl-ACP + 14 H+ + 4 Malonyl-[acyl-carrier protein] + 10 Nicotinamide adenine dinucleotide phosphate - reduced → 4 Acyl carrier protein + 4 CO2 + Dodecanoyl-ACP (n-C12:0ACP) + 5 H2O + 10 Nicotinamide adenine dinucleotide phosphate | cytosol | - | G_PROKKA_01580 or (G_PROKKA_01303 and PROKKA_01580) | -
Acetyl-CoA ACP transacylase | Acyl carrier protein + Acetyl-CoA ⇌ Acetyl-ACP + Coenzyme A | cytosol | 2.3.1.86 | G_PROKKA_01303 or PROKKA_01308 or (G_PROKKA_01602 and PROKKA_01603) | -
Beta-ketoacyl-ACP synthase | Acetyl-ACP + H+ + Malonyl-[acyl-carrier protein] → Acyl carrier protein + Acetoacetyl-ACP + CO2 | cytosol | 2.3.1.86 | G_PROKKA_01303 or PROKKA_01599 or (G_PROKKA_01308 and PROKKA_01599) | -
Fatty acid biosynthesis (n-C14:0) | Acetoacetyl-ACP + 17 H+ + 5 Malonyl-[acyl-carrier protein] + 12 Nicotinamide adenine dinucleotide phosphate - reduced → 5 Acyl carrier protein + 5 CO2 + 6 H2O + Myristoyl-ACP (n-C14:0ACP) + 12 Nicotinamide adenine dinucleotide phosphate | cytosol | - | G_PROKKA_01580 or (G_PROKKA_01303 and PROKKA_01580) | -
Fatty acid biosynthesis (n-C14:1) | Acetoacetyl-ACP + 16 H+ + 5 Malonyl-[acyl-carrier protein] + 11 Nicotinamide adenine dinucleotide phosphate - reduced → 5 Acyl carrier protein + 5 CO2 + 6 H2O + 11 Nicotinamide adenine dinucleotide phosphate + Cis-tetradec-7-enoyl-[acyl-carrier protein] (n-C14:1) | cytosol | - | PROKKA_01580 | -
Fatty acid biosynthesis (n-C16:0) | Acetoacetyl-ACP + 20 H+ + 6 Malonyl-[acyl-carrier protein] + 14 Nicotinamide adenine dinucleotide phosphate - reduced → 6 Acyl carrier protein + 6 CO2 + 7 H2O + 14 Nicotinamide adenine dinucleotide phosphate + Palmitoyl-ACP (n-C16:0ACP) | cytosol | - | G_PROKKA_01580 or (G_PROKKA_01303 and PROKKA_01580) | -
Fatty acid biosynthesis (n-C16:1) | Acetoacetyl-ACP + 19 H+ + 6 Malonyl-[acyl-carrier protein] + 13 Nicotinamide adenine dinucleotide phosphate - reduced → 6 Acyl carrier protein + 6 CO2 + 7 H2O + Cis-hexadec-9-enoyl-[acyl-carrier protein] (n-C16:1) + 13 Nicotinamide adenine dinucleotide phosphate | cytosol | - | PROKKA_01580 | -
Fatty acid biosynthesis (n-C18:1) | Acetoacetyl-ACP + 22 H+ + 7 Malonyl-[acyl-carrier protein] + 15 Nicotinamide adenine dinucleotide phosphate - reduced → 7 Acyl carrier protein + 7 CO2 + 8 H2O + 15 Nicotinamide adenine dinucleotide phosphate + Cis-octadec-11-enoyl-[acyl-carrier protein] (n-C18:1) | cytosol | - | G_PROKKA_01303 and PROKKA_01580 | -
3-hydroxy-myristoyl-ACP synthesis | Dodecanoyl-ACP (n-C12:0ACP) + 2 H+ + Malonyl-[acyl-carrier protein] + Nicotinamide adenine dinucleotide phosphate - reduced → (R)-3-Hydroxytetradecanoyl-[acyl-carrier protein] + Acyl carrier protein + CO2 + Nicotinamide adenine dinucleotide phosphate | cytosol | - | G_PROKKA_01580 or (G_PROKKA_01303 and PROKKA_01580) or (G_PROKKA_01045 and PROKKA_01308 and PROKKA_01599) or (G_PROKKA_01306 and PROKKA_01308 and PROKKA_01599) or (G_PROKKA_01308 and PROKKA_01350 and PROKKA_01599) | -
Beta-ketoacyl-ACP synthase (2) | Acetyl-CoA + H+ + Malonyl-[acyl-carrier protein] → Acetoacetyl-ACP + CO2 + Coenzyme A | cytosol | 2.3.1.180 | G_PROKKA_01303 or PROKKA_01308 or PROKKA_01603 or (G_PROKKA_01308 and PROKKA_01599) | -
Malonyl-ACP decarboxylase | H+ + Malonyl-[acyl-carrier protein] → Acetyl-ACP + CO2 | cytosol | 4.1.1.87 | G_PROKKA_01303 or PROKKA_01599 | -
Acyl-CoA dehydrogenase (dodecanoyl-CoA) | Dodecanoyl-CoA (n-C12:0CoA) + Flavin adenine dinucleotide oxidized → Trans-Dodec-2-enoyl-CoA + Flavin adenine dinucleotide reduced | cytosol | 1.3.99.3 | - | -
3-hydroxyacyl-CoA dehydratase (3-hydroxydodecanoyl-CoA) | (S)-3-Hydroxydodecanoyl-CoA ⇌ Trans-Dodec-2-enoyl-CoA + H2O | cytosol | 4.2.1.74 | PROKKA_01313 | -
3-cis-2-trans-enoyl-CoA isomerase | Hexadecenoyl-CoA (n-C16:1CoA) ⇌ Trans-Hexadec-2-enoyl-CoA | cytosol | 5.3.3.8 | PROKKA_01313 | -
3-hydroxyacyl-CoA dehydratase (3-hydroxyhexadecanoyl-CoA) | (S)-3-Hydroxyhexadecanoyl-CoA ⇌ H2O + Trans-Hexadec-2-enoyl-CoA | cytosol | 4.2.1.74 | PROKKA_01313 | -
3-cis-2-trans-enoyl-CoA isomerase | Octadecenoyl-CoA (n-C18:1CoA) ⇌ Trans-Octadec-2-enoyl-CoA | cytosol | 5.3.3.8 | PROKKA_01313 | -
3-hydroxyacyl-CoA dehydratase (3-hydroxyoctadecanoyl-CoA) | (S)-3-Hydroxyoctadecanoyl-CoA ⇌ H2O + Trans-Octadec-2-enoyl-CoA | cytosol | 4.2.1.134 | PROKKA_01313 | -
3-hydroxyacyl-CoA dehydratase (3-hydroxybutanoyl-CoA) | (S)-3-Hydroxybutanoyl-CoA ⇌ Crotonoyl-CoA + H2O | cytosol | 4.2.1.55 | PROKKA_01313 | -
3-hydroxyacyl-CoA dehydratase (3-hydroxyhexanoyl-CoA) | (S)-3-Hydroxyhexanoyl-CoA ⇌ H2O + Trans-Hex-2-enoyl-CoA | cytosol | 4.2.1.74 | PROKKA_01313 | -
3-hydroxyacyl-CoA dehydratase (3-hydroxyoctanoyl-CoA) | (S)-3-Hydroxyoctanoyl-CoA ⇌ H2O + Trans-Oct-2-enoyl-CoA | cytosol | 4.2.1.74 | PROKKA_01313 | -
3-hydroxyacyl-CoA dehydrogenase (3-oxododecanoyl-CoA) | 3-Oxododecanoyl-CoA + H+ + Nicotinamide adenine dinucleotide - reduced ⇌ (S)-3-Hydroxydodecanoyl-CoA + Nicotinamide adenine dinucleotide | cytosol | 1.1.1.35 | - | -